C5-Branched dibasic acid metabolism - Shewanella sp. W3-18-1
KEGG pathway shw00660
Organism: Shewanella sp. W3-18-1 (Prokaryotes > Bacteria > other Gammaproteobacteria > Shewanella)
Derived from the reference map by orthology, which does not show that the pathway is active here.
Class: Metabolism > Carbohydrate metabolism

Isoleucine biosynthesis, pyruvate => 2-oxobutanoate (module M00535, partly present):
Step 1: Pyruvate => (R)-2-Methylmalate. Reaction R07399. No gene is listed for this step.
Step 2: (R)-2-Methylmalate <=> 2-Methylmaleate. (R)-2-Methylmalate <=> 2-Methylmaleate + H2O (R03896, EC 4.2.1.35). Catalysed by 3-isopropylmalate/(R)-2-methylmalate dehydratase large subunit: Sputw3181_0376; 3-isopropylmalate/(R)-2-methylmalate dehydratase small subunit: Sputw3181_0377.
Step 3: 2-Methylmaleate <=> D-erythro-3-Methylmalate. 2-Methylmaleate + H2O <=> D-erythro-3-Methylmalate (R03898, EC 4.2.1.35). Catalysed by 3-isopropylmalate/(R)-2-methylmalate dehydratase large subunit: Sputw3181_0376; 3-isopropylmalate/(R)-2-methylmalate dehydratase small subunit: Sputw3181_0377.
Step 4: D-erythro-3-Methylmalate <=> 2-Oxobutanoate. 2-Oxobutanoate + CO2 + NADH + H+ <=> D-erythro-3-Methylmalate + NAD+ (R00994, EC 1.1.1.85). Catalysed by 3-isopropylmalate dehydrogenase: Sputw3181_0375.

Further reactions:
  Pyruvate => (S)-2-Acetolactate. (S)-2-Acetolactate + CO2 <=> 2 Pyruvate (R00226, EC 2.2.1.6). Catalysed by acetolactate synthase I/II/III large subunit: Sputw3181_1873, Sputw3181_3754; acetolactate synthase I/III small subunit: Sputw3181_1872; acetolactate synthase II small subunit: Sputw3181_3753.
  Itaconate <=> Itaconyl-CoA. ATP + Itaconate + CoA <=> ADP + Orthophosphate + Itaconyl-CoA (R02404, EC 6.2.1.5). Catalysed by succinyl-CoA synthetase alpha subunit: Sputw3181_1742; succinyl-CoA synthetase beta subunit: Sputw3181_1741.
